One subsystem of 120959.22 (emmamglass/ProbioticsAndWomensHealth), a genome-scale metabolic model of Mycobacterium kubicae: 6 reactions and 7 genes.
The model file names no subsystems; reactions are grouped by the subsystem or pathway that their identifiers have in BiGG, VMH, KEGG or MetaCyc, so a group may be only a fragment of its pathway.
Identifiers like mll:B1R94_20685 are KEGG genes, often of other species, which seem to stand in for this genome's matching genes.

reaction | equation | compartment | EC | gene rule | PMID
S-adenosyl-L-methionine:pretetramid C-methyltransferase | 1,3,10,11,12-pentahydroxytetracene-2-carboxamide + S-Adenosyl-L-methionine → S-Adenosyl-homocysteine + H+ + 6-Methylpretetramide | cytosol | 2.1.1.-, 2.1.1.M31 | mll:B1R94_20685 or msa:Mycsm_04325 or bpm:BURPS1710b_A1647 or mxe:MYXE_39150 | -
6-methylpretetramide,NADPH:oxygen oxidoreductase (4-hydroxylating) | 6-Methylpretetramide + NADPH + O2 + H+ → 4-Hydroxy-6-methylpretetramide + H2O + NADP | cytosol | 1.14.-.-, 1.14.13.232 | ag:AAZ78329 | -
4-hydroxy-6-methylpretetramide,NADPH:oxygen oxidoreductase(12a-hydroxylating) | NADPH + O2 + 4-Hydroxy-6-methylpretetramide → 4-Dedimethylamino-4-oxo-anhydrotetracycline + H2O + NADP | cytosol | 1.14.-.-, 1.14.13.233 | spri:SPRI_0201 | -
R09190 | 2 NADPH + 2 O2 + H+ + 6-Methylpretetramide → 2 H2O + 2 NADP + 4-Dedimethylamino-4-oxo-anhydrotetracycline | cytosol | 1.14.-.- | spri:SPRI_0201 | -
anhydrochlortetracycline,NADPH:oxygen oxidoreductase (6-hydroxylating) | Anhydro-7-chlorotetracycline + NADPH + O2 + H+ → 5a,11a-Dehydro-7-chlorotetracycline + H2O + NADP | cytosol | 1.14.13.38 | ag:AAZ78342 | -
anhydrotetracycline,NADPH:oxygen oxidoreductase (6-hydroxylating) | Anhydrotetracycline + NADPH + O2 + H+ → 12-Dehydrotetracycline + H2O + NADP | cytosol | 1.14.13.38 | ag:AAZ78342 | -

Subsystem: Tetracycline biosynthesis